pentose phosphate pathway (oxidative branch) in an organism or community that the file does not name
Subsystem of Oxford Tomato Core Model (ljs1002/Shameer-et-al-Productivity-potential-of-CAM), a genome-scale metabolic model of an organism or community that the file does not name. It holds 6 reactions and 18 genes.

1. GLU6PDEHYDROG-RXN:Glucose-6-phosphate 1-dehydrogenase, EC 1.1.1.49
   GLC-6-P + NADP → H+ + NADPH + D-6-P-GLUCONO-DELTA-LACTONE  (plastid)
   Genes: (SOLYC07G045540.2) or (SOLYC01G100950.2) or (SOLYC02G093830.2) or (SOLYC01G100960.2) or (SOLYC05G015950.2)

2. 6PGLUCONOLACT-RXN:NIL, EC 3.1.1.31
   H2O + D-6-P-GLUCONO-DELTA-LACTONE → H+ + CPD-2961  (plastid)
   Genes: (SOLYC01G010250.2) or (SOLYC05G012110.2) or (SOLYC06G053200.2) or (SOLYC07G066270.2) or (SOLYC03G082580.2)

3. 6PGLUCONDEHYDROG-RXN:Phosphogluconate dehydrogenase (decarboxylating), EC 1.1.1.44
   NADP + CPD-2961 → RIBULOSE-5P + NADPH + CARBON-DIOXIDE  (plastid)
   Genes: (SOLYC05G010260.2) or (SOLYC12G040570.1) or (SOLYC01G099240.2) or (SOLYC12G040580.1) or (SOLYC01G081510.2) or (SOLYC02G022930.2) or (SOLYC12G056120.1) or (SOLYC04G005160.1)

4. GLU6PDEHYDROG-RXN:Glucose-6-phosphate 1-dehydrogenase, EC 1.1.1.49
   NADP + GLC-6-P → H+ + D-6-P-GLUCONO-DELTA-LACTONE + NADPH  (cytoplasm)
   Genes: (SOLYC07G045540.2) or (SOLYC01G100950.2) or (SOLYC02G093830.2) or (SOLYC01G100960.2) or (SOLYC05G015950.2)

5. 6PGLUCONOLACT-RXN:NIL, EC 3.1.1.31
   D-6-P-GLUCONO-DELTA-LACTONE + H2O → H+ + CPD-2961  (cytoplasm)
   Genes: (SOLYC01G010250.2) or (SOLYC05G012110.2) or (SOLYC06G053200.2) or (SOLYC07G066270.2) or (SOLYC03G082580.2)

6. 6PGLUCONDEHYDROG-RXN:Phosphogluconate dehydrogenase (decarboxylating), EC 1.1.1.44
   CPD-2961 + NADP → RIBULOSE-5P + CARBON-DIOXIDE + NADPH  (cytoplasm)
   Genes: (SOLYC05G010260.2) or (SOLYC12G040570.1) or (SOLYC01G099240.2) or (SOLYC12G040580.1) or (SOLYC01G081510.2) or (SOLYC02G022930.2) or (SOLYC12G056120.1) or (SOLYC04G005160.1)

Genes: SOLYC05G010260.2, SOLYC12G040570.1, SOLYC01G099240.2, SOLYC12G040580.1, SOLYC01G081510.2, SOLYC02G022930.2, SOLYC12G056120.1, SOLYC04G005160.1, SOLYC01G010250.2, SOLYC05G012110.2, SOLYC06G053200.2, SOLYC07G066270.2, SOLYC03G082580.2, SOLYC07G045540.2, SOLYC01G100950.2, SOLYC02G093830.2, SOLYC01G100960.2, SOLYC05G015950.2